One subsystem of AGORA2 Salmonella enterica subsp enterica serovar Agona str 11 A 05, a genome-scale metabolic model of Salmonella enterica subsp enterica serovar Agona str 11 A 05, version 2.01: 20 reactions and 29 genes.

1. N-Acetylneuraminate lyase, EC 4.1.3.3
   N-acetylneuraminate -> N-acetyl-D-mannosamine + Pyruvate  (cytosol)
   Genes: (SA11_RS18180 or WP_001029668.1) or (WP_001029668.1 or SA11_RS18180)

2. N-Acetyl-D-Mannosamine Kinase, EC 2.7.1.60
   N-acetyl-D-mannosamine + ATP -> N-acetyl-D-mannosamine 6-phosphate(2-) + ADP + H+  (cytosol)
   Genes: SA11_RS18195 or WP_000208983.1

3. N-acetylmannosamine 6-phosphate epimerase, EC 5.1.3.9
   N-acetyl-D-mannosamine 6-phosphate(2-) <-> N-acetyl-D-glucosamine 6-phosphate(2-)  (cytosol)
   Genes: SA11_RS18190 or WP_000054439.1

4. Phosphoacetylglucosamine Mutase, EC 5.4.2.3
   N-acetyl-D-glucosamine 6-phosphate(2-) <-> N-Acetyl-D-glucosamine 1-phosphate  (cytosol)
   Genes: WP_000816454.1 or SA11_RS17750

5. UDP-N-Acetylglucosamine Diphosphorylase, EC 2.7.7.23
   N-Acetyl-D-glucosamine 1-phosphate + H+ + UTP -> Diphosphate + UDP-N-acetyl-alpha-D-glucosamine(2-)  (cytosol)
   Genes: 1265643.3.4014_5_4.peg

6. UDP-N-acetylglucosamine 2-epimerase, EC 5.1.3.14
   UDP-N-acetyl-alpha-D-glucosamine(2-) <-> UDP-N-acetyl-D-mannosamine  (cytosol)
   Genes: SA11_RS25810

7. UDP-N-acetyl-D-mannosamine oxidoreductase, EC 1.1.1.336
   H2O + 2 NAD+ + UDP-N-acetyl-D-mannosamine -> 3 H+ + 2 NADH + UDP-N-acetyl-D-mannosaminouronate  (cytosol)
   Genes: WP_000011233.1 or SA11_RS25805

8. UDP-N-acetyl-D-glucosamine 2-epimerase (Hydrolysis), EC 3.2.1.183, 5.1.3.14, 5.1.3.7
   H2O + UDP-N-acetyl-alpha-D-glucosamine(2-) <-> N-acetyl-D-mannosamine + H+ + UDP  (cytosol)
   Genes: SA11_RS25810

9. N-Acetyl-D-mannosamine 6-phosphate hydrolase
   N-acetyl-D-mannosamine + phosphate <-> N-acetyl-D-mannosamine 6-phosphate(2-) + H2O  (cytosol)
   Genes: WP_000830109.1

10. UDP-N-Acetylglucosamine 4-Epimerase, EC 5.1.3.7
   UDP-N-acetyl-alpha-D-glucosamine(2-) <-> UDP-N-acetyl-D-galactosamine(2-)  (cytosol)
   Genes: SA11_RS26755 or (WP_001265467.1 or SA11_RS26755 or SA11_RS23690)

11. UDP-N-acetylglucosamine acyltransferase, EC 2.3.1.129
   (R)-3-Hydroxytetradecanoyl-[acyl-carrier protein] + UDP-N-acetyl-alpha-D-glucosamine(2-) <-> acyl carrier protein + UDP-3-O-(3-hydroxytetradecanoyl)-N-acetylglucosamine  (cytosol)
   Genes: WP_000565950.1 or SA11_RS26960

12. UDP-N-acetylglucosamine 1-carboxyvinyltransferase (EC 2.5.1.7)
   Phosphoenolpyruvate + UDP-N-acetyl-alpha-D-glucosamine(2-) <-> phosphate + UDP-N-acetyl-3-O-(1-carboxyvinyl)-D-glucosamine  (cytosol)
   Genes: SA11_RS18340 or WP_000357288.1

13. N-Acetylglucosamine-6-Phosphate Deacetylase, EC 3.5.1.25
   N-acetyl-D-glucosamine 6-phosphate(2-) + H2O -> Acetate + D-Glucosamine 6-phosphate  (cytosol)
   Genes: SA11_RS09710 or WP_000271186.1

14. Glucosamine-6-Phosphate Deaminase, EC 3.5.99.6
   D-Glucosamine 6-phosphate + H2O -> D-Fructose 6-phosphate + Ammonium  (cytosol)
   Genes: WP_001237059.1 or SA11_RS09715

15. Glutamine-Fructose-6-Phosphate Transaminase, EC 2.6.1.16
   D-Fructose 6-phosphate + L-glutamine -> D-Glucosamine 6-phosphate + L-glutamate  (cytosol)
   Genes: 1265643.3.4013.peg

16. Hexosaminidase, EC 3.2.1.52
   N,N-diacetylchitobiose + H2O <-> 2 N-acetyl-D-glucosamine  (cytosol)
   Genes: WP_000529340.1

17. N-Acetylglucosamine Kinase, EC 2.7.1.59
   N-acetyl-D-glucosamine + ATP -> N-acetyl-D-glucosamine 6-phosphate(2-) + ADP + H+  (cytosol)

18. CDPglucose 4,6-hydro-lyase, EC 4.2.1.45
   CDPglucose -> CDP-4-dehydro-6-deoxy-D-glucose + H2O  (cytosol)
   Genes: SA11_RS23700 or (SA11_RS26685 or WP_001115217.1)

19. UDPglucosamine 4-epimerase
   UDP-glucosamine <-> UDP-galactosamine  (cytosol)
   Genes: WP_001265467.1 or SA11_RS26755 or SA11_RS23690

20. Hexokinase (D-Glucosamine:ATP), EC 2.7.1.1, 2.7.1.8
   ATP + D-Glucosamine -> ADP + D-Glucosamine 6-phosphate + H+  (cytosol)

Subsystem: Aminosugar metabolism